Path2Models BMID000000141027: Chlorocyclohexane and chlorobenzene degradation
Organism: Halalkalicoccus jeotgali (strain DSM 18796 / CECT 7217 / JCM 14584 / KCTC 4019 / B3)
1 reaction and 2 genes.
The model assigns no subsystems; reactions are grouped by the KEGG pathway of their KEGG reaction, so a group may be only a fragment of its pathway. Arrows are two-way because the pipeline did not curate directions.

- H(+) + glycolate + Cl(-) <-> chloroacetate + H2O in the intracellular. Chloroacetic acid halidohydrolase (EC 3.8.1.10, 3.8.1.2, 3.8.1.3, 3.8.1.9), encoded by HACJB3_RS03940 or HACJB3_RS17665. KEGG R05287.

Genes: HACJB3_RS03940, HACJB3_RS17665